Folate Metabolism in an organism or community that the file does not name
Subsystem of SRR9206111.asm1 (Gibbons-Lab/2021_microbiome_course_data), a genome-scale metabolic model of an organism or community that the file does not name. It holds 18 reactions and 31 genes.
The model file names no subsystems; reactions are grouped by the subsystem or pathway that their identifiers have in BiGG, VMH, KEGG or MetaCyc, so a group may be only a fragment of its pathway.

- 2-Amino-4-hydroxy-6-(erythro-1,2,3-trihydroxypropyl)dihydropteridine triphosphate + 3 H2O => Dihydroneopterin + 2 H+ + 3 Phosphate in the cytosol. Alkaline phosphatase  Dihydroneopterin (EC 3.1.3.1), encoded by k141_371_2 or k141_900_32.
- Folate + NADPH + H+ => 7,8-Dihydrofolate + NADP+ in the cytosol. Folate reductase (EC 1.5.1.3), encoded by k141_483_6 or k141_840_121.
- 5-Formiminotetrahydrofolate + 2 H+ => 5,10-Methenyltetrahydrofolate + Ammonium in the cytosol. Formimidoyltransferase cyclodeaminase reversible (EC 4.3.1.4), encoded by k141_1143_12.
- H2O + 5,10-Methenyltetrahydrofolate <=> 10-Formyltetrahydrofolate + H+ in the cytosol. Methenyltetrahydrofolate cyclohydrolase (EC 1.5.1.15, 3.5.4.9), encoded by k141_1143_10 or k141_254_127 or k141_985_121.
- 10-Formyltetrahydrofolate + H2O => Formate + H+ + 5,6,7,8-Tetrahydrofolate in the cytosol. Formyltetrahydrofolate deformylase (EC 3.5.1.10), encoded by k141_1216_5.
- ATP + Formate + 5,6,7,8-Tetrahydrofolate => 10-Formyltetrahydrofolate + ADP + Phosphate in the cytosol. Formate-tetrahydrofolate ligase (EC 6.3.4.3), encoded by k141_254_127 or k141_985_121.
- Glycine + NAD+ + 5,6,7,8-Tetrahydrofolate => CO2 + 5,10-Methylenetetrahydrofolate + NADH + Ammonium in the cytosol. Glycine Cleavage System (EC 1.4.4.2, 1.8.1.4, 2.1.2.10), encoded by k141_464_3 or (k141_1172_328 and k141_1172_72 and k141_252_39 and k141_464_3) or (k141_1172_328 and k141_1172_72 and k141_252_39 and k141_722_32) or (k141_1172_72 and k141_252_39 and k141_388_41 and k141_464_3) or (k141_1172_72 and k141_252_39 and k141_388_41 and k141_722_32) or (k141_113_8 and k141_1172_328 and k141_1172_72 and k141_1226_1 and k141_464_3).
- 5,10-Methylenetetrahydrofolate + NADP+ <=> 5,10-Methenyltetrahydrofolate + NADPH in the cytosol. Methylenetetrahydrofolate dehydrogenase (NADP) (EC 1.5.1.5), encoded by k141_254_127 or k141_985_121.
- H2O + 5,10-Methenyltetrahydrofolate => 10-Formyltetrahydrofolate + H+ in the cytosol. Methenyltetrahydrofolate cyclohydrolase (EC 1.5.1.15, 3.5.4.9), encoded by k141_985_121.
- H2O + 5,10-Methenyltetrahydrofolate => 5-Formyltetrahydrofolate + H+ in the cytosol. Tetrahydrofolate aminomethyltransferase (EC 2.1.2.10), encoded by k141_254_124 or k141_372_1.
- 5-Formyltetrahydrofolate + H+ => H2O + 5,10-Methenyltetrahydrofolate in the cytosol. Aminomethyltransferase (EC 2.1.2.10), encoded by k141_1172_72.
- 5-Formyltetrahydrofolate + ATP => ADP + 5,10-Methenyltetrahydrofolate + Phosphate in the cytosol. 5 formethyltetrahydrofolate cyclo ligase (EC 6.3.3.2), encoded by k141_1103_10 or k141_128_5.
- 5-Formyltetrahydrofolate + L-Glutamate => N-Formyl-L-glutamate + 5,6,7,8-Tetrahydrofolate in the cytosol. 5-Formyltetrahydrofolate (EC 2.1.2.5), encoded by k141_1143_12.
- 5,10-Methylenetetrahydrofolate + NAD+ => 5,10-Methenyltetrahydrofolate + NADH in the cytosol. Methylenetetrahydrofolate dehydrogenase  NAD (EC 1.5.1.15), encoded by k141_197_2 or k141_985_121.
- 2 H+ + 5,10-Methylenetetrahydrofolate + NADH => 5-Methyltetrahydrofolate + NAD+ in the cytosol. 5,10-methylenetetrahydrofolate reductase (NADH) (EC 1.5.1.20), encoded by k141_67_20.
- 2 H+ + 5,10-Methylenetetrahydrofolate + NADPH => 5-Methyltetrahydrofolate + NADP+ in the cytosol. 5 10 methylenetetrahydrofolatereductase  NADPH (EC 1.5.1.20), encoded by k141_1197_1 or k141_67_20 or k141_79_9 or k141_985_141.
- 2 Amino 4 hydroxy 6 hydroxymethyl 7 8 dihydropteridine + ATP => 2 Amino 4 hydroxy 6 hydroxymethyl 7 8 dihydropteridine diphosphate + AMP + H+ in the cytosol. 2-amino-4-hydroxy-6-hydroxymethyldihydropteridine diphosphokinase, encoded by k141_1264_5 or k141_1291_27 or k141_388_19 or k141_562_5.
- 2 Amino 4 hydroxy 6 hydroxymethyl 7 8 dihydropteridine diphosphate + 4-Aminobenzoate => Dihydropteroate + Diphosphate in the cytosol. Dihydropteroate synthase (EC 2.5.1.15), encoded by k141_1291_27 or k141_1323_273.

Genes: k141_371_2, k141_900_32, k141_1291_27, k141_1323_273, k141_483_6, k141_840_121, k141_1172_72, k141_1143_12, k141_1103_10, k141_128_5, k141_1216_5, k141_254_127, k141_985_121, k141_464_3, k141_1172_328, k141_252_39, k141_722_32, k141_388_41, k141_113_8, k141_1226_1, k141_1264_5, k141_388_19, k141_562_5, k141_1143_10, k141_197_2, k141_67_20, k141_1197_1, k141_79_9, k141_985_141, k141_254_124, k141_372_1